Pentose phosphate pathway in Myroides profundi
Subsystem of KBase model GCF_000833025.1, a genome-scale metabolic model of Myroides profundi. It holds 8 reactions and 8 genes.
The model file names no subsystems; reactions are grouped by the subsystem or pathway that their identifiers have in BiGG, VMH, KEGG or MetaCyc, so a group may be only a fragment of its pathway.

- ATP + D-Ribose <=> ADP + H+ + ribose-5-phosphate in the cytosol. ATP:D-ribose 5-phosphotransferase (EC 2.7.1.15), encoded by MPR_RS17425. KEGG R01051.
- ribose-5-phosphate <=> D-Ribulose5-phosphate in the cytosol. D-ribose-5-phosphate aldose-ketose-isomerase (EC 5.3.1.6), encoded by MPR_RS00020. KEGG R01056.
- D-Ribulose5-phosphate <=> D-Xylulose5-phosphate in the cytosol. D-Ribulose-5-phosphate 3-epimerase (EC 5.1.3.1), encoded by MPR_RS16215. KEGG R01529.
- Glyceraldehyde3-phosphate + Sedoheptulose7-phosphate <=> ribose-5-phosphate + D-Xylulose5-phosphate in the cytosol. Sedoheptulose-7-phosphate:D-glyceraldehyde-3-phosphate glycolaldehyde transferase (EC 2.2.1.1), encoded by MPR_RS14075 or MPR_RS14080. KEGG R01641.
- ATP + ribose-5-phosphate <=> AMP + H+ + PRPP in the cytosol. ATP:D-ribose-5-phosphate diphosphotransferase (EC 2.7.6.1), encoded by MPR_RS17625. KEGG R01049.
- deoxyribose-5-phosphate <=> Acetaldehyde + Glyceraldehyde3-phosphate in the cytosol. 2-deoxy-D-ribose-5-phosphate acetaldehyde-lyase (D-glyceraldehyde-3-phosphate-forming) (EC 4.1.2.4), encoded by MPR_RS02670. KEGG R01066.
- Glyceraldehyde3-phosphate + Sedoheptulose7-phosphate <=> D-fructose-6-phosphate + D-Erythrose4-phosphate in the cytosol. sedoheptulose-7-phosphate:D-glyceraldehyde-3-phosphate glyceronetransferase (EC 2.2.1.2), encoded by MPR_RS08625. KEGG R08575.
- ADP + H+ + deoxyribose-5-phosphate <=> ATP + Thyminose in the cytosol. Deoxyribokinase (EC 2.7.1.15), encoded by MPR_RS17425. KEGG R02750.